Lactobacillus plantarum strain LZ95 (Tjmoutinho/Lactobacillus): Sphingolipid metabolism
Organism: Lactiplantibacillus plantarum
5 reactions and 4 genes.
The model file names no subsystems; reactions are grouped by the subsystem or pathway that their identifiers have in BiGG, VMH, KEGG or MetaCyc, so a group may be only a fragment of its pathway.

- H2O + LacCer ⇌ Galactose + Glucocerebroside in the cytosol. beta-D-Galactosyl-1,4-beta-D-glucosylceramide galactohydrolase (EC 3.2.1.23), encoded by 1590_._175_._peg_._2994.
- H2O + LacCer ⇌ beta D-Galactose + Glucocerebroside in the cytosol. beta-D-Galactosyl-1,4-beta-D-glucosylceramide galactohydrolase (EC 3.2.1.23), encoded by 1590_._175_._peg_._2994.
- H2O + Sphingomyelin ⇌ H+ + Ceramide + Phosphocholine in the cytosol. Sphingomyelin cholinephosphohydrolase (EC 3.1.4.12), encoded by 1590_._175_._peg_._2932.
- Neu5Ac + Cerebroside ⇌ H2O + GM4 in the cytosol. Acylneuraminyl hydrolase (EC 3.2.1.18), encoded by 1590_._175_._peg_._3137.
- CDPcholine + Sphingoid ⇌ CMP + H+ + Sphingosyl-phosphocholine in the cytosol. CDPcholine:sphingosine cholinephosphotransferase (EC 2.7.8.10), encoded by 1590_._175_._peg_._1811.